One subsystem of AGORA2 Streptococcus mutans TCI 152, a genome-scale metabolic model of Streptococcus mutans TCI 152, version 2.01: 11 reactions and 15 genes.

1. D-Arabinonate hydro-lyase
   D-Arabinonate <-> 2-Dehydro-3-deoxy-D-xylonate + H2O  (cytosol)
   Genes: WP_002262804.1 or WP_002268138.1

2. L-arabinitol:NADP oxidoreductase, EC 1.1.1.21
   L-arabinitol + NADP+ <-> L-arabinose + H+ + NADPH  (cytosol)
   Genes: K7K_RS0103650

3. L-arabinose isomerase, EC 5.3.1.4
   L-arabinose <-> L-Ribulose  (cytosol)
   Genes: WP_002270695.1 or K7K_RS0107975

4. D ribose aldose ketose isomerase
   D-ribose <-> D-ribulose  (cytosol)
   Genes: K7K_RS0102330

5. D-Galactono-1,4-lactone hydroxyacylhydrolase
   gamma-D-Galactonolactone + H2O <-> D-Galactonate + H+  (cytosol)
   Genes: WP_002267295.1

6. ATP:D-galacturonate 1-phosphotransferase
   ATP + D-Galacturonate <-> ADP + D-Galacturonate 1-phosphate  (cytosol)
   Genes: WP_002264340.1

7. glucuronate isomerase (D-glucuronate), EC 5.3.1.12
   D-glucuronate <-> D-Fructuronate  (cytosol)
   Genes: WP_002282465.1

8. glucuronate isomerase (D-galacturonate), EC 5.3.1.12
   D-Galacturonate <-> D-Tagaturonate  (cytosol)
   Genes: WP_002282465.1

9. L-ribulose-5-phosphate 3-epimerase, EC 5.1.3.22, 5.-.-.-
   L-Ribulose 5-phosphate <-> L-Xylulose 5-phosphate  (cytosol)
   Genes: I6L88_RS00900 or K7K_RS0107700

10. L-ribulose-phosphate 4-epimerase, EC 5.1.3.4
   L-Ribulose 5-phosphate <-> D-xylulose 5-phosphate(2-)  (cytosol)
   Genes: K7K_RS0101105 or I6L88_RS07620

11. xylose isomerase, EC 5.3.1.5
   aldehydo-D-xylose <-> D-xylulose  (cytosol)
   Genes: WP_019321163.1 or K7K_RS0101255

Genes: WP_002262804.1, WP_002268138.1, K7K_RS0103650, WP_002270695.1, K7K_RS0107975, K7K_RS0102330, WP_002267295.1, WP_002264340.1, WP_002282465.1, I6L88_RS00900, K7K_RS0107700, K7K_RS0101105, I6L88_RS07620, WP_019321163.1, K7K_RS0101255

Subsystem: Pentose and glucuronate interconversions